One subsystem of Bdellovibrio_bacteriovorus_HD100_SEED_model (yw595/SEED), a genome-scale metabolic model of Bdellovibrio bacteriovorus HD100: 3 reactions and 1 gene.

- Oxaloacetate + Pretyrosine <=> L-Aspartate + Prephenate in the cytosol. L-Aspartate:2-oxoglutarate aminotransferase (EC 2.6.1.57), encoded by peg.966.
- 2-Oxoglutarate + L-Phenylalanine <=> L-Glutamate + Phenylpyruvate in the cytosol. L-Phenylalanine:2-oxoglutarate aminotransferase (EC 2.6.1.1, 2.6.1.9), encoded by peg.966.
- 2-Oxoglutarate + L-Tyrosine <=> L-Glutamate + p-hydroxyphenylpyruvate in the cytosol. L-Tyrosine:2-oxoglutarate aminotransferase (EC 2.6.1.1, 2.6.1.9), encoded by peg.966.

Subsystem: Phenylalanine and Tyrosine Branches from Chorismate